ModelinRefCondition_sqdg183_9_12_15_c (bgoli/cbmpy-dev): genome-scale metabolic model of an organism or community that the file does not name
File ModelinRefCondition_sqdg183_9_12_15_c.xml in the GitHub repository bgoli/cbmpy-dev.
Model "FAMESynFBAModel_5a03c09ddb57799ed03435916b9114e0" (cbmpy_fbc_model) generated with CBMPy (0.7.3.346) on Sun, 09 Oct 2016 21:55:12.

The model has 905 reactions, 817 metabolites and 0 genes. Metabolites by compartment: cytosol 696, periplasm 59, extracellular space 52, thylakoid lumen 10.
The model file names no subsystems; reactions are grouped by the subsystem or pathway that their identifiers have in BiGG, VMH, KEGG or MetaCyc, so a group may be only a fragment of its pathway.

Subsystems (reactions, genes):
- Cell Envelope Biosynthesis: 70, 0
- Cofactor and Prosthetic Group Biosynthesis: 67, 0
- Exchange and demand reactions: 61, 0
- Reactions with no subsystem: 47, 0
- Transport, Outer Membrane Porin: 44, 0
- Nucleotide Salvage Pathway: 40, 0
- Transport: 35, 0
- Arginine and proline metabolism: 34, 0
- Fatty acid biosynthesis: 30, 0
- Glycerophospholipid metabolism: 24, 0
- Transport, Inner Membrane: 23, 0
- Galactolipids metabolism: 23, 0
- Glycolysis / Gluconeogenesis: 22, 0
- Alternate Carbon Metabolism: 19, 0
- Tyrosine, Tryptophan, and Phenylalanine Metabolism: 19, 0
- tRNA charging: 19, 0
- Porphyrin and chlorophyll metabolism: 19, 0
- Purine and Pyrimidine Biosynthesis: 17, 0
- Oxidative Phosphorylation: 16, 0
- Valine, leucine, and isoleucine metabolism: 14, 0
- Carotenoid biosynthesis: 13, 0
- Pentose phosphate pathway: 12, 0
- Folate Metabolism: 12, 0
- Photosynthesis: 11, 0
- Inorganic Ion Transport and Metabolism: 11, 0
- Sulfolipid Biosynthesis: 10, 0
- Histidine metabolism: 10, 0
- Threonine and Lysine Metabolism: 10, 0
- Citric Acid Cycle: 7, 0
- Ubiquinone and other pterpenoids biosynthesis: 7, 0
- Alanine and Aspartate Metabolism: 6, 0
- Cysteine Metabolism: 6, 0
- Glutamate metabolism: 6, 0
- Lipopolysaccharide Biosynthesis / Recycling: 5, 0
- Pyruvate metabolism: 5, 0
- Glyoxylate and dicarboxylate metabolism: 5, 0
- Nitrogen metabolism: 5, 0
- Methionine Metabolism: 5, 0
- Vitamins and Cofactor Biosynthesis: 4, 0
- Riboflavin metabolism: 3, 0
- Starch and sucrose metabolism: 3, 0
- Fructose and mannose metabolism: 3, 0
- Terpenoid backbone biosynthesis: 3, 0
- Methylglyoxal Metabolism: 3, 0
- Anaplerotic Reactions: 3, 0
- Membrane Lipid Metabolism: 3, 0
- Peptidoglycan biosynthesis: 2, 0
- Vitamin B6 metabolism: 2, 0
- Butanoate metabolism: 2, 0
- Glyoxylate Metabolism: 2, 0
- Cofactor biosynthesis: Vitamin B12: 2, 0
- Heme Degradation: 2, 0
- PHB byosynthesis: 2, 0
- Nucleotides: 2, 0
- cyanophycin metabolism: 2, 0
- Central Metabolism: 2, 0
- Steroid biosynthesis: 2, 0
- Purine metabolism: 2, 0
- NAD Metabolism: 2, 0
- Pyrimidine metabolism: 2, 0
- Gluconeogenesis: 2, 0
- Glycine, serine, alanine, and threonine metabolism: 2, 0
- Polyprenyl Metabolism: 2, 0
- Glycogen and sucrose metabolism: 2, 0
- Tyrosine metabolism: 2, 0
- Folate biosynthesis: 2, 0
- Galactose metabolism: 2, 0
- Glutathione metabolism: 2, 0
- Glycine and Serine Metabolism: 2, 0
- Purine synthesis: 2, 0
- Transport: Thylakoid Membrane: 2, 0
- Nucleotide Metabolism: 1, 0
- Tetrahydrobiopterin: 1, 0
- ROS Detoxification: 1, 0
- Respiration: 1, 0
- Carbon fixation: 1, 0
- TCA cycle: 1, 0
- Amino Acid Metabolism: 1, 0
- Sulfur Cysteine and methionine metabolism: 1, 0
- Sterol Metabolism: 1, 0
- beta-Alanine metabolism: 1, 0
- Pyridoxine Metabolism: 1, 0
- Hydrogen production: 1, 0
- Phenylalanine metabolism: 1, 0
- Transport, Outer Membrane: 1, 0
- Cholesterol metabolism: 1, 0
- Thiamin Biosynthesis: 1, 0
- Thiamine metabolism: 1, 0
- CoA Biosynthesis: 1, 0
- Transport, extracellular: 1, 0
- Urea cycle/amino group metabolism: 1, 0
- Calvin cycle/Pentose phosphate pathway: 1, 0
- Biomass and maintenance functions: 1, 0
- IMP Biosynthesis: 1, 0
- Transport, ABC system: 1, 0
- Vitamin B12 metabolism: 1, 0
- COA SYNTHESIS: 1, 0
- Tryptophan metabolism: 1, 0
- Peptidoglycan Metabolism: 1, 0
- Cofactor and Prosthetic Group Biosynthesis, Porphyrin and Chlorophyll Metabolism: 1, 0
- Heme synthesis: 1, 0
- Inositol phosphate metabolism: 1, 0
- Terpenoid Biosynthesis: 1, 0
- Phenylalanine, tyrosine and tryptophan biosynthesis: 1, 0
- Glycerolipid metabolism: 1, 0
- Phylloquinone biosynthesis: 1, 0
- Glycine, serine and threonine metabolism: 1, 0
- Methionine and cysteine metabolism: 1, 0
- UREA CYCLE: 1, 0
- Photorespiration/Glyoxylate Degredation: 1, 0
- Aminosugar metabolism: 1, 0
- Carbohydrate Metabolism: 1, 0

Biomass reaction BiomassLipid: 0.13211 Digalactosyl-diacylglycerol(n-C16) + 0.009757 Digalactosyl-diacylglycerol(n-C16_1) + 0.00226 Digalactosyl-diacylglycerol(n-C18_0) + 0.002953 Digalactosyl-diacylglycerol(n-C18_1) + 0.002953 Digalactosyl-diacylglycerol(n-C18_1) + 0.033727 Digalactosyl-diacylglycerol(n-C18_2) + 0.073361 Digalactosyl-diacylglycerol(n-C18_3) + 0.000963 Digalactosyl-diacylglycerol(n-C18_3) + 0.00398 Digalactosyl-diacylglycerol(n-C18_4) + 0.192938 1,2-Diacyl-3-beta-D-galactosyl-sn-glycerol (n-C16) + 0.01123 1,2-Diacyl-3-beta-D-galactosyl-sn-glycerol (n-C16_1) + 0.000497 1,2-Diacyl-3-beta-D-galactosyl-sn-glycerol (n-C18_0) + 0.004602 1,2-Diacyl-3-beta-D-galactosyl-sn-glycerol (n-C18_1) + 0.004602 1,2-Diacyl-3-beta-D-galactosyl-sn-glycerol (n-C18_1) + 0.061434 1,2-Diacyl-3-beta-D-galactosyl-sn-glycerol (n-C18_2) + 0.091587 1,2-Diacyl-3-beta-D-galactosyl-sn-glycerol (n-C18_3) + 0.00046 1,2-Diacyl-3-beta-D-galactosyl-sn-glycerol (n-C18_3) + 0.002761 1,2-Diacyl-3-beta-D-galactosyl-sn-glycerol (n-C18_4) + 0.05087 Phosphatidylglycerol (dihexadecanoyl, n-C16_0) + 0.000867 Phosphatidylglycerol (dihexadec-9-enoyl, n-C16_1) + 0.001744 Phosphatidylglycerol (dioctadecanoyl, n-C18_0) + 0.003246 Phosphatidylglycerol (dioctadec-9-enoyl, n-C18_1) + 0.003246 Phosphatidylglycerol (dioctadec-enoyl, n-C18_1) + 0.032967 Phosphatidylglycerol (dioctadec-9-12-dienoyl, n-C18_2) + 6e-06 Phosphatidylglycerol (dioctadec-6-9-12-trienoyl, n-C18_3) + 0.008236 Phosphatidylglycerol (dioctadec-9-12-15-trienoyl, n-C18_3) + 6e-06 Phosphatidylglycerol (dioctadec-6-9-12-15-tetraenoyl, n-C18_4) + 0.151958 Sulfoquinovosyldiacylglycerol (n-C16_0) + 0.017555 Sulfoquinovosyldiacylglycerol (n-C16_1) + 0.003336 Sulfoquinovosyldiacylglycerol (n-C18_0) + 0.01952 Sulfoquinovosyldiacylglycerol (n-C18_1) + 0.01952 Sulfoquinovosyldiacylglycerol (n-C18_1) + 0.051887 Sulfoquinovosyldiacylglycerol (n-C18_2) + 0.001606 Sulfoquinovosyldiacylglycerol (n-C18_3) + 0.002224 Sulfoquinovosyldiacylglycerol (n-C18_3) + 6e-06 Sulfoquinovosyldiacylglycerol (n-C18_4) => Biomass Lipid

Biomass reaction BiomassProtein: 0.0849442 L-Alanine + 0.050423 L-Arginine + 0.0405602 L-Asparagine + 0.050323 L-Aspartate + 0.00996374 L-Cysteine + 0.0556556 L-Glutamine + 0.0605881 L-Glutamate + 0.0738726 Glycine + 0.018619 L-Histidine + 0.0628011 L-Isoleucine + 0.114131 L-Leucine + 0.0418688 L-Lysine + 0.0196255 L-Methionine + 0.040158 L-Phenylalanine + 0.0513274 L-Proline + 0.0580707 L-Serine + 0.0549512 L-Threonine + 0.0154991 L-Tryptophan + 0.0291865 L-Tyrosine + 0.0674315 L-Valine + 4.32 ATP + 4.32 H2O => 4.32 ADP + 4.32 Phosphate + 4.32 H+ + Biomass Protein